Transport, Vacuolar in Saccharomyces cerevisiae S288C
Subsystem of cerevisiaeMod1aAccoa (notblank/Sacaromises-B-and-C), a genome-scale metabolic model of Saccharomyces cerevisiae S288C. It holds 26 reactions and 10 genes.
The model file names no subsystems; reactions are grouped by the subsystem or pathway that their identifiers have in BiGG, VMH, KEGG or MetaCyc, so a group may be only a fragment of its pathway.

reaction | equation | compartment | EC | gene rule | PMID
ARGt6: L arginine transport in via proton antiport  vacuolar | L-Arginine [cytosol] + H+ [vacuole] => L-Arginine [vacuole] + H+ [cytosol] | several | - | VBA2 [YBR293W] | -
ASPt7: L aspartate transport out via proton symport  vacuolar | L-Aspartate [vacuole] + H+ [vacuole] => L-Aspartate [cytosol] + H+ [cytosol] | several | - | AVT6 [YER119C] | -
CO2tv: CO2 vacuolar transport | CO2 [cytosol] <=> CO2 [vacuole] | several | - | - | -
GLCNtv: Glycogen vacuolar  transport  via autophagy | Glycogen [cytosol] => Glycogen [vacuole] | several | - | - | -
GLCtv: Glucose transport  vacuolar | D-Glucose [cytosol] <=> D-Glucose [vacuole] | several | - | - | -
GLUt7: L glutamate transport out via proton symport  vacuolar | L-Glutamate [vacuole] + H+ [vacuole] => L-Glutamate [cytosol] + H+ [cytosol] | several | - | AVT6 [YER119C] | -
GTHRDabcv: Reduced glutathione via ABC system  vacuolar | ATP [vacuole] + Reduced glutathione [cytosol] + H2O [vacuole] => ADP [vacuole] + Reduced glutathione [vacuole] + H+ [vacuole] + Phosphate [vacuole] | several | - | YCF1 [YDR135C] | -
H2Otv: H2O transport  vacuolar | H2O [cytosol] <=> H2O [vacuole] | several | - | - | -
HISt6: L histidine transport in via proton antiport  vacuolar | H+ [vacuole] + L-Histidine [cytosol] => H+ [cytosol] + L-Histidine [vacuole] | several | - | VBA2 [YBR293W] or VBA1 [YMR088C] or VBA3 [YCL069W] | -
LCYSTintv: L cystine transport via proton symport  vacuolar | L Cystine [vacuole] + H+ [vacuole] => L Cystine [cytosol] + H+ [cytosol] | several | - | ERS1 [YCR075C] | -
LYSt6: L lysine transport in via proton antiport  vacuolar | H+ [vacuole] + L-Lysine [cytosol] => H+ [cytosol] + L-Lysine [vacuole] | several | - | VBA2 [YBR293W] or VBA3 [YCL069W] or VBA1 [YMR088C] | -
PEtv_SC: Phosphatidylethanolamine vacuolar transport  yeast specific | Phosphatidylethanolamine yeast specific [cytosol] <=> Phosphatidylethanolamine yeast specific [vacuole] | several | - | - | -
PIt2v: Phosphate vacuolar transport via proton symport | H+ [cytosol] + Phosphate [cytosol] <=> H+ [vacuole] + Phosphate [vacuole] | several | - | - | -
PStv_SC: Phosphatidylserine vacuolar transport  yeast specific | Phosphatidylserine yeast specific [cytosol] <=> Phosphatidylserine yeast specific [vacuole] | several | - | - | -
TCHOLAabcv: Taurcholate via ABC system  vacuolar | ATP [vacuole] + H2O [vacuole] + Taurocholic acid [cytosol] => ADP [vacuole] + H+ [vacuole] + Phosphate [vacuole] + Taurocholic acid [vacuole] | several | - | YBT1 [YLL048C] | -
TREt2v: Trehalose vacuolar transport via proton symport | H+ [cytosol] + Trehalose [cytosol] <=> H+ [vacuole] + Trehalose [vacuole] | several | - | - | -
ASNt6: L asparagine transport in via proton antiport  vacuolar | L-Asparagine [cytosol] + H+ [vacuole] => L-Asparagine [vacuole] + H+ [cytosol] | several | - | AVT1 [YJR001W] | -
ASNt7: L asparagine transport out via proton symport  vacuolar | L-Asparagine [vacuole] + H+ [vacuole] => L-Asparagine [cytosol] + H+ [cytosol] | several | - | AVT3 [YKL146W] or AVT4 [YNL101W] | -
GLNt6: L glutamine transport in via proton antiport  vacuolar | L-Glutamine [cytosol] + H+ [vacuole] => L-Glutamine [vacuole] + H+ [cytosol] | several | - | AVT1 [YJR001W] | -
GLNt7: L glutamine transport out via proton symport  vacuolar | L-Glutamine [vacuole] + H+ [vacuole] => L-Glutamine [cytosol] + H+ [cytosol] | several | - | AVT3 [YKL146W] or AVT4 [YNL101W] | -
ILEt6: L isoleucine transport in via proton antiport  vacuolar | H+ [vacuole] + L-Isoleucine [cytosol] => H+ [cytosol] + L-Isoleucine [vacuole] | several | - | AVT1 [YJR001W] | -
ILEt7: L isoleucine transport out via proton symport  vacuolar | H+ [vacuole] + L-Isoleucine [vacuole] => H+ [cytosol] + L-Isoleucine [cytosol] | several | - | AVT3 [YKL146W] or AVT4 [YNL101W] | -
LEUt6: L leucine transport in via proton antiport  vacuolar | H+ [vacuole] + L-Leucine [cytosol] => H+ [cytosol] + L-Leucine [vacuole] | several | - | AVT1 [YJR001W] | -
LEUt7: L leucine transport out via proton symport  vacuolar | H+ [vacuole] + L-Leucine [vacuole] => H+ [cytosol] + L-Leucine [cytosol] | several | - | AVT4 [YNL101W] or AVT3 [YKL146W] | -
TYRt6: L tyrosine transport in via proton antiport  vacuolar | H+ [vacuole] + L-Tyrosine [cytosol] => H+ [cytosol] + L-Tyrosine [vacuole] | several | - | VBA2 [YBR293W] or AVT1 [YJR001W] | -
TYRt7: L tyrosine transport out via proton symport  vacuolar | H+ [vacuole] + L-Tyrosine [vacuole] => H+ [cytosol] + L-Tyrosine [cytosol] | several | - | AVT3 [YKL146W] or AVT4 [YNL101W] | -